De Novo Triacylglycerol Biosynthesis TG(a-25:0/i-24:0/19:0) (SMP0039585, PW040489)

Organism: Homo sapiens
Category: Metabolic

Summary
A triglyceride (TG, triacylglycerol, TAG, or triacylglyceride) is an ester derived from glycerol and three fatty acids. Triglycerides are the main constituents of body fat in humans and other animals, as well as vegetable fat. They are also present in the blood to enable the bidirectional transference of adipose fat and blood glucose from the liver, and are a major component of human skin oils. (Wikipedia) De novo biosynthesis of triglycerides is also known as the phosphatidic acid pathway, and it is mainly associated with the liver and adipose tissue. All membrane-localized enzymes are coloured dark green in the image. First, dihydroxyacetone phosphate (or glycerone phosphate) from glycolysis is used by the cytosolic enzyme glycerol-3-phosphate dehydrogenase [NAD(+)] to synthesize sn-glycerol 3-phosphate. Second, the mitochondrial outer membrane enzyme glycerol-3-phosphate acyltransferase esterifies an acyl-group to the sn-1 position of sn-glycerol 3-phosphate to form 1-acyl-sn-glycerol 3-phosphate (lysophosphatidic acid or LPA). The next three steps are localized to the endoplasmic reticulum membrane. The enzyme 1-acyl-sn-glycerol-3-phosphate acyltransferase converts LPA into phosphatidic acid (1,2-diacyl-sn-glycerol 3-phosphate) by esterifying an acyl-group to the sn-2 position of the glycerol backbone. Next, magnesium-dependent phosphatidate phosphatase catalyzes the conversion of phosphatidic acid into diacylglycerol. Last, the enzyme diacylglycerol O-acyltransferase synthesizes triacylglycerol from diacylglycerol and a fatty acyl-CoA.

Reactions and transport
1. NADH + Dihydroxyacetone phosphate + Hydrogen Ion => NAD + Glycerol 3-phosphate; enzyme: Glycerol-3-phosphate dehydrogenase [NAD(+)], cytoplasmic (GPD1)
2. Anteisopentacosanoyl-CoA + Glycerol 3-phosphate => Coenzyme A + LPA(a-25:0/0:0); enzyme: Glycerol-3-phosphate acyltransferase 1, mitochondrial (GPAM)
3. Isotetracosanoyl-CoA + LPA(a-25:0/0:0) => Coenzyme A + PA(a-25:0/i-24:0); enzyme: 1-acyl-sn-glycerol-3-phosphate acyltransferase alpha (AGPAT1)
4. Water + PA(a-25:0/i-24:0) => DG(a-25:0/i-24:0/0:0) + Phosphate; enzyme: Phosphatidate phosphatase LPIN1 (LPIN1)
5. DG(a-25:0/i-24:0/0:0) + Nonadecanoyl-CoA => Coenzyme A + TG(a-25:0/i-24:0/19:0); enzyme: Diacylglycerol O-acyltransferase 1 (DGAT1)

Linked pathways
Glycolysis via Dihydroxyacetone phosphate

Proteins
Glycerol-3-phosphate acyltransferase 1, mitochondrial (GPAM, Q9HCL2); Glycerol-3-phosphate dehydrogenase [NAD(+)], cytoplasmic (GPD1, P21695); 1-acyl-sn-glycerol-3-phosphate acyltransferase alpha (AGPAT1, Q99943); Diacylglycerol O-acyltransferase 1 (DGAT1, O75907); Phosphatidate phosphatase LPIN1 (LPIN1, Q14693)

Metabolites
Anteisopentacosanoyl-CoA; Coenzyme A; DG(a-25:0/i-24:0/0:0); Dihydroxyacetone phosphate; Glycerol 3-phosphate; Hydrogen Ion; Isotetracosanoyl-CoA; LPA(a-25:0/0:0); NAD; NADH; Nonadecanoyl-CoA; PA(a-25:0/i-24:0); Phosphate; TG(a-25:0/i-24:0/19:0); Water

References
PMID 18238778, PMID 21873652, PMID 16214399, PMID 8944226, PMID 24549054, PMID 7772607, PMID 14702039, PMID 17974005